SRR9220558.asm1 (Gibbons-Lab/2021_microbiome_course_data): Membrane Lipid Metabolism
Organism: an organism or community that the file does not name
57 reactions and 22 genes.
The model file names no subsystems; reactions are grouped by the subsystem or pathway that their identifiers have in BiGG, VMH, KEGG or MetaCyc, so a group may be only a fragment of its pathway.

- FAD + Stearoyl-CoA (n-C18:0CoA) <-> FADH2 + Trans-Octadec-2-enoyl-CoA in the cytosol. Acyl-CoA dehydrogenase (octadecanoyl-CoA), encoded by k141_240_158 or k141_256_6. Rhea 40843, 40844; MetaNetX MNXR95317.
- Octadecenoyl-CoA (n-C18:1CoA) <-> Trans-Octadec-2-enoyl-CoA in the cytosol. 3-cis-2-trans-enoyl-CoA isomerase (EC 5.3.3.8), encoded by k141_189_210 or k141_223_5 or k141_240_161. MetaNetX MNXR96942.
- (S)-3-Hydroxyoctadecanoyl-CoA <-> H2O + Trans-Octadec-2-enoyl-CoA in the cytosol. 3-hydroxyacyl-CoA dehydratase (3-hydroxyoctadecanoyl-CoA) (EC 4.2.1.134, 4.2.1.17), encoded by k141_189_135 or k141_189_210 or k141_223_5 or k141_240_161. MetaNetX MNXR97893.
- Tetradecenoyl-CoA (n-C14:1CoA) <-> Trans-Tetradec-2-enoyl-CoA in the cytosol. 3-cis-2-trans-enoyl-CoA isomerase (EC 5.3.3.8), encoded by k141_189_210 or k141_223_5 or k141_240_161. MetaNetX MNXR96940.
- FAD + Tetradecanoyl-CoA (n-C14:0CoA) <-> FADH2 + Trans-Tetradec-2-enoyl-CoA in the cytosol. Acyl-CoA dehydrogenase (tetradecanoyl-CoA) (EC 1.3.3.6, 1.3.8.7, 1.3.8.8, 1.3.8.9, 1.3.99.-, 1.3.99.3), encoded by k141_240_158 or k141_256_6. Rhea 28358, 28359; KEGG R03990; MetaNetX MNXR95300.
- (S)-3-Hydroxytetradecanoyl-CoA <-> H2O + Trans-Tetradec-2-enoyl-CoA in the cytosol. 3-hydroxyacyl-CoA dehydratase (3-hydroxytetradecanoyl-CoA) (EC 4.2.1.17, 4.2.1.74), encoded by k141_145_65 or k141_189_135 or k141_189_210 or k141_223_5 or k141_240_161. Rhea 31171, 31172; KEGG R04740; MetaNetX MNXR97891.
- Hexadecenoyl-CoA (n-C16:1CoA) <-> Trans-Hexadec-2-enoyl-CoA in the cytosol. 3-cis-2-trans-enoyl-CoA isomerase (EC 5.3.3.8), encoded by k141_189_210 or k141_223_5 or k141_240_161. MetaNetX MNXR96941.
- FAD + Palmitoyl-CoA (n-C16:0CoA) <-> FADH2 + Trans-Hexadec-2-enoyl-CoA in the cytosol. Acyl-CoA dehydrogenase (hexadecanoyl-CoA) (EC 1.3.3.6, 1.3.8.7, 1.3.8.8, 1.3.8.9, 1.3.99.-, 1.3.99.3), encoded by k141_240_158 or k141_256_6. Rhea 30747, 30748; KEGG R01279; MetaNetX MNXR95301.
- (S)-3-Hydroxyhexadecanoyl-CoA <-> H2O + Trans-Hexadec-2-enoyl-CoA in the cytosol. 3-hydroxyacyl-CoA dehydratase (3-hydroxyhexadecanoyl-CoA) (EC 4.2.1.17, 4.2.1.74), encoded by k141_145_65 or k141_189_135 or k141_189_210 or k141_223_5 or k141_240_161. Rhea 31163, 31164; KEGG R04738; MetaNetX MNXR97892.
- 3-Oxododecanoyl-CoA + CoA -> Acetyl-CoA + Decanoyl-CoA (n-C10:0CoA) in the cytosol. 3-ketoacyl-CoA thiolase, encoded by k141_189_134 or k141_223_6 or k141_95_27.
- 2 Acetyl-CoA <-> Acetoacetyl-CoA + CoA in the cytosol. Acetyl-CoA C-acetyltransferase (EC 2.3.1.9), encoded by k141_145_156 or k141_189_134 or k141_223_6 or k141_95_27. Rhea 21036, 21037; KEGG R00238; MetaNetX MNXR95194.
- Acetoacetyl-CoA + H+ + NADH <-> (S)-3-Hydroxybutanoyl-CoA + NAD+ in the cytosol. 3-hydroxyacyl-CoA dehydrogenase (acetoacetyl-CoA) (EC 1.1.1.35), encoded by k141_101_16 or k141_189_135 or k141_223_5. Rhea 30799, 30800; KEGG R01975; MetaNetX MNXR100541.
- (S)-3-Hydroxybutanoyl-CoA <-> Crotonoyl-CoA + H2O in the cytosol. 3-hydroxyacyl-CoA dehydratase (3-hydroxybutanoyl-CoA) (EC 4.2.1.150, 4.2.1.17, 4.2.1.55), encoded by k141_189_135 or k141_189_210 or k141_223_5 or k141_240_161. Rhea 26558, 26559; KEGG R03026; MetaNetX MNXR97883.
- Crotonoyl-CoA + FADH2 -> Butanoyl-CoA + FAD in the cytosol. Acyl-CoA dehydrogenase (butanoyl-CoA), encoded by k141_269_84 or k141_269_88.
- Acetyl-CoA + Butanoyl-CoA <-> 3-Oxohexanoyl-CoA + CoA in the cytosol. Acetyl-CoA C-acyltransferase (butanoyl-CoA) (r) (EC 2.3.1.16, 2.3.1.9), encoded by k141_145_156 or k141_189_134 or k141_223_6 or k141_95_27. Rhea 31111, 31112; KEGG R01177; MetaNetX MNXR95196.
- 3-Oxohexanoyl-CoA + CoA -> Acetyl-CoA + Butanoyl-CoA in the cytosol. 3-ketoacyl-CoA thiolase, encoded by k141_189_134 or k141_223_6 or k141_95_27.
- Acetyl-CoA + Hexanoyl-CoA (n-C6:0CoA) <-> 3-Oxooctanoyl-CoA + CoA in the cytosol. Acetyl-CoA C-acyltransferase (hexanoyl-CoA) (r) (EC 2.3.1.9), encoded by k141_145_156 or k141_189_134 or k141_223_6 or k141_95_27. MetaNetX MNXR95197.
- 3-Oxooctanoyl-CoA + CoA -> Acetyl-CoA + Hexanoyl-CoA (n-C6:0CoA) in the cytosol. 3-ketoacyl-CoA thiolase, encoded by k141_189_134 or k141_223_6 or k141_95_27.
- Acetyl-CoA + Octanoyl-CoA (n-C8:0CoA) <-> 3-Oxodecanoyl-CoA + CoA in the cytosol. Acetyl-CoA C-acyltransferase (octanoyl-CoA) (r) (EC 2.3.1.16, 2.3.1.9), encoded by k141_145_156 or k141_189_134 or k141_223_6 or k141_95_27. Rhea 31087, 31088; KEGG R03778; MetaNetX MNXR95198.
- 3-Oxodecanoyl-CoA + CoA -> Acetyl-CoA + Octanoyl-CoA (n-C8:0CoA) in the cytosol. 3-ketoacyl-CoA thiolase, encoded by k141_189_134 or k141_223_6 or k141_95_27.
- Acetyl-CoA + Decanoyl-CoA (n-C10:0CoA) <-> 3-Oxododecanoyl-CoA + CoA in the cytosol. Acetyl-CoA C-acyltransferase (decanoyl-CoA) (r) (EC 2.3.1.9), encoded by k141_145_156 or k141_189_134 or k141_223_6 or k141_95_27. MetaNetX MNXR95199.
- 3-Oxododecanoyl-CoA + H+ + NADH <-> (S)-3-Hydroxydodecanoyl-CoA + NAD+ in the cytosol. 3-hydroxyacyl-CoA dehydrogenase (3-oxododecanoyl-CoA) (EC 1.1.1.211, 1.1.1.35), encoded by k141_189_135 or k141_223_5. Rhea 31179, 31180; KEGG R04741; MetaNetX MNXR100546.
- (S)-3-Hydroxydodecanoyl-CoA <-> Trans-Dodec-2-enoyl-CoA + H2O in the cytosol. 3-hydroxyacyl-CoA dehydratase (3-hydroxydodecanoyl-CoA) (EC 4.2.1.17, 4.2.1.74), encoded by k141_189_135 or k141_189_210 or k141_223_5 or k141_240_161. Rhea 31075, 31076; KEGG R04170; MetaNetX MNXR97890.
- Dodecanoyl-CoA (n-C12:0CoA) + FAD <-> Trans-Dodec-2-enoyl-CoA + FADH2 in the cytosol. Acyl-CoA dehydrogenase (dodecanoyl-CoA) (EC 1.3.3.6, 1.3.8.7, 1.3.8.8, 1.3.99.-, 1.3.99.3), encoded by k141_240_158 or k141_256_6. Rhea 31039, 31040; KEGG R03857; MetaNetX MNXR95299.
- (S)-3-Hydroxydodecanoyl-CoA + NAD+ -> 3-Oxododecanoyl-CoA + H+ + NADH in the cytosol. 3-hydroxyacyl-CoA dehydrogenase (3-oxododecanoyl-CoA) (EC 1.1.1.211, 1.1.1.35), encoded by k141_189_135 or k141_223_5. Rhea 31179, 31180; KEGG R04741; MetaNetX MNXR100546.
- Acetyl-CoA + Dodecanoyl-CoA (n-C12:0CoA) <-> 3-Oxotetradecanoyl-CoA + CoA in the cytosol. Acetyl-CoA C-acyltransferase (dodecanoyl-CoA) (r) (EC 2.3.1.16, 2.3.1.9), encoded by k141_145_156 or k141_189_134 or k141_223_6 or k141_95_27. Rhea 31091, 31092; KEGG R03858; MetaNetX MNXR95201.
- 3-Oxotetradecanoyl-CoA + CoA -> Acetyl-CoA + Dodecanoyl-CoA (n-C12:0CoA) in the cytosol. 3-ketoacyl-CoA thiolase, encoded by k141_189_134 or k141_223_6 or k141_95_27.
- Acetyl-CoA + Tetradecanoyl-CoA (n-C14:0CoA) <-> 3-Oxohexadecanoyl-CoA + CoA in the cytosol. Acetyl-CoA C-acyltransferase (tetradecanoyl-CoA) (r) (EC 2.3.1.155, 2.3.1.16, 2.3.1.9), encoded by k141_145_156 or k141_189_134 or k141_223_6 or k141_95_27. Rhea 18161, 18162; KEGG R03991; MetaNetX MNXR95203.
- 3-Oxohexadecanoyl-CoA + CoA -> Acetyl-CoA + Tetradecanoyl-CoA (n-C14:0CoA) in the cytosol. 3-ketoacyl-CoA thiolase, encoded by k141_189_134 or k141_223_6 or k141_95_27.
- 3-Oxooctadecanoyl-CoA + CoA <-> Acetyl-CoA + Palmitoyl-CoA (n-C16:0CoA) in the cytosol. Acetyl-CoA acyltransferase (hexadecanoyl-CoA), (r), encoded by k141_145_156 or k141_189_134 or k141_223_6 or k141_95_27. Rhea 35279, 35280; MetaNetX MNXR95204.
- Acetyl-CoA + ATP + Bicarbonate -> ADP + H+ + Malonyl CoA + Phosphate in the cytosol. Acetyl-CoA carboxylase (EC 6.4.1.2), encoded by k141_150_231 or k141_150_232 or k141_189_159 or k141_240_17 or (k141_150_231 and k141_150_232) or (k141_150_232 and k141_189_159) or (k141_150_232 and k141_240_17) or (k141_150_231 and k141_150_232 and k141_189_159 and k141_240_17). Rhea 11308, 11309; KEGG R00742; MetaNetX MNXR95219.
- Acyl carrier protein + Malonyl CoA <-> CoA + Malonyl-[acyl-carrier protein] in the cytosol. Malonyl-CoA-ACP transacylase (EC 2.3.1.-, 2.3.1.0, 2.3.1.39, 2.3.1.85, 2.3.1.86), encoded by k141_191_4 or k141_269_366 or (k141_191_2 and k141_191_4). KEGG R01626; MetaNetX MNXR101421.
- Acetyl-CoA + Oxalate <-> Acetate + Oxalyl-CoA in the cytosol. Acetyl-CoA:oxalate CoA-transferase, encoded by k141_189_118.
- Acetyl-CoA + Propanoyl-CoA <-> 3-Ocopentanoyl-CoA + CoA in the cytosol. Acetyl-CoA C-acyltransferase (3-oxovaleryl-CoA), encoded by k141_145_156 or k141_223_6 or k141_95_27. MetaNetX MNXR105195.
- 3-Ocopentanoyl-CoA + H+ + NADH <-> 3-Hydroxypentoyl-CoA + NAD+ in the cytosol. 3-hydroxyacyl-CoA dehydrogenase (3-hydroxyacyl-CoA dehydrogenase (3-oxovaleryl-CoA)), encoded by k141_223_5. MetaNetX MNXR100745.
- 3-Hydroxypentoyl-CoA <-> H2O + Pent-2-enoyl-CoA in the cytosol. 3-hydroxyacyl-CoA dehydratase (3-hydroxypentanoyl-CoA), encoded by k141_189_210 or k141_223_5 or k141_240_161. MetaNetX MNXR105198.
- 3-Oxohexadecanoyl-CoA + H+ + NADH <-> (S)-3-Hydroxyhexadecanoyl-CoA + NAD+ in the cytosol. 3-hydroxyacyl-CoA dehydrogenase (3-oxohexadecanoyl-CoA) (EC 1.1.1.211, 1.1.1.35), encoded by k141_189_135 or k141_223_5. Rhea 31159, 31160; KEGG R04737; MetaNetX MNXR100548.
- (S)-3-Hydroxyhexadecanoyl-CoA + NAD+ -> 3-Oxohexadecanoyl-CoA + H+ + NADH in the cytosol. 3-hydroxyacyl-CoA dehydrogenase (3-oxohexadecanoyl-CoA) (EC 1.1.1.211, 1.1.1.35), encoded by k141_189_135 or k141_223_5. Rhea 31159, 31160; KEGG R04737; MetaNetX MNXR100548.
- 3-Oxotetradecanoyl-CoA + H+ + NADH <-> (S)-3-Hydroxytetradecanoyl-CoA + NAD+ in the cytosol. 3-hydroxyacyl-CoA dehydrogenase (3-oxotetradecanoyl-CoA) (EC 1.1.1.211, 1.1.1.35), encoded by k141_189_135 or k141_223_5. Rhea 31167, 31168; KEGG R04739; MetaNetX MNXR100547.
- (S)-3-Hydroxytetradecanoyl-CoA + NAD+ -> 3-Oxotetradecanoyl-CoA + H+ + NADH in the cytosol. 3-hydroxyacyl-CoA dehydrogenase (3-oxotetradecanoyl-CoA) (EC 1.1.1.211, 1.1.1.35), encoded by k141_189_135 or k141_223_5. Rhea 31167, 31168; KEGG R04739; MetaNetX MNXR100547.
- FAD + Octanoyl-CoA (n-C8:0CoA) <-> FADH2 + Trans-Oct-2-enoyl-CoA in the cytosol. Acyl-CoA dehydrogenase (octanoyl-CoA) (EC 1.3.3.6, 1.3.8.7, 1.3.8.8, 1.3.99.-, 1.3.99.3), encoded by k141_240_158 or k141_256_6. Rhea 30943, 30944; KEGG R03777; MetaNetX MNXR95304.
- (S)-3-Hydroxyoctanoyl-CoA <-> H2O + Trans-Oct-2-enoyl-CoA in the cytosol. 3-hydroxyacyl-CoA dehydratase (3-hydroxyoctanoyl-CoA) (EC 4.2.1.17, 4.2.1.74), encoded by k141_145_65 or k141_189_135 or k141_189_210 or k141_223_5 or k141_240_161. Rhea 31199, 31200; KEGG R04746; MetaNetX MNXR97888.
- 3-Oxodecanoyl-CoA + H+ + NADH <-> (S)-3-Hydroxydecanoyl-CoA + NAD+ in the cytosol. 3-hydroxyacyl-CoA dehydrogenase (3-oxodecanoyl-CoA) (EC 1.1.1.211, 1.1.1.35), encoded by k141_189_135 or k141_223_5. Rhea 31187, 31188; KEGG R04743; MetaNetX MNXR100545.
- (S)-3-Hydroxydecanoyl-CoA <-> Trans-Dec-2-enoyl-CoA + H2O in the cytosol. 3-hydroxyacyl-CoA dehydratase (3-hydroxydecanoyl-CoA) (EC 4.2.1.17, 4.2.1.74), encoded by k141_145_65 or k141_189_135 or k141_189_210 or k141_223_5 or k141_240_161. Rhea 31191, 31192; KEGG R04744; MetaNetX MNXR97889.
- Decanoyl-CoA (n-C10:0CoA) + FAD <-> Trans-Dec-2-enoyl-CoA + FADH2 in the cytosol. Acyl-CoA dehydrogenase (decanoyl-CoA) (EC 1.3.99.3), encoded by k141_240_158 or k141_256_6. MetaNetX MNXR95298.
- (S)-3-Hydroxydecanoyl-CoA + NAD+ -> 3-Oxodecanoyl-CoA + H+ + NADH in the cytosol. 3-hydroxyacyl-CoA dehydrogenase (3-oxodecanoyl-CoA) (EC 1.1.1.211, 1.1.1.35), encoded by k141_189_135 or k141_223_5. Rhea 31187, 31188; KEGG R04743; MetaNetX MNXR100545.
- FAD + Hexanoyl-CoA (n-C6:0CoA) <-> FADH2 + Trans-Hex-2-enoyl-CoA in the cytosol. Acyl-CoA dehydrogenase (hexanoyl-CoA) (EC 1.3.99.3), encoded by k141_240_158 or k141_256_6. MetaNetX MNXR95303.
- (S)-3-Hydroxyhexanoyl-CoA <-> H2O + Trans-Hex-2-enoyl-CoA in the cytosol. 3-hydroxyacyl-CoA dehydratase (3-hydroxyhexanoyl-CoA) (EC 4.2.1.17, 4.2.1.74), encoded by k141_145_65 or k141_189_135 or k141_189_210 or k141_223_5 or k141_240_161. Rhea 30547, 30548; KEGG R04749; MetaNetX MNXR97886.
- 3-Oxooctanoyl-CoA + H+ + NADH <-> (S)-3-Hydroxyoctanoyl-CoA + NAD+ in the cytosol. 3-hydroxyacyl-CoA dehydrogenase (3-oxooctanoyl-CoA) (EC 1.1.1.211, 1.1.1.35), encoded by k141_189_135 or k141_223_5. Rhea 31195, 31196; KEGG R04745; MetaNetX MNXR100544.
- (S)-3-Hydroxyoctanoyl-CoA + NAD+ -> 3-Oxooctanoyl-CoA + H+ + NADH in the cytosol. 3-hydroxyacyl-CoA dehydrogenase (3-oxooctanoyl-CoA) (EC 1.1.1.211, 1.1.1.35), encoded by k141_189_135 or k141_223_5. Rhea 31195, 31196; KEGG R04745; MetaNetX MNXR100544.
- Butanoyl-CoA + FAD -> Crotonoyl-CoA + FADH2 in the cytosol. Acyl-CoA dehydrogenase (butanoyl-CoA) (EC 1.3.3.6, 1.3.8.1, 1.3.8.7, 1.3.99.-, 1.3.99.3), encoded by k141_240_158 or k141_256_6. Rhea 24004, 24005; KEGG R01175; MetaNetX MNXR95302.
- 3-Oxohexanoyl-CoA + H+ + NADH <-> (S)-3-Hydroxyhexanoyl-CoA + NAD+ in the cytosol. 3-hydroxyacyl-CoA dehydrogenase (3-oxohexanoyl-CoA) (EC 1.1.1.211, 1.1.1.35), encoded by k141_189_135 or k141_223_5. Rhea 31143, 31144; KEGG R04748; MetaNetX MNXR100543.
- (S)-3-Hydroxyhexanoyl-CoA + NAD+ -> 3-Oxohexanoyl-CoA + H+ + NADH in the cytosol. 3-hydroxyacyl-CoA dehydrogenase (3-oxohexanoyl-CoA) (EC 1.1.1.211, 1.1.1.35), encoded by k141_189_135 or k141_223_5. Rhea 31143, 31144; KEGG R04748; MetaNetX MNXR100543.
- (S)-3-Hydroxybutanoyl-CoA + NAD+ -> Acetoacetyl-CoA + H+ + NADH in the cytosol. 3-hydroxyacyl-CoA dehydrogenase (acetoacetyl-CoA) (EC 1.1.1.35), encoded by k141_189_135 or k141_223_5. Rhea 30799, 30800; KEGG R01975; MetaNetX MNXR100541.
- Acetoacetyl-CoA + CoA -> 2 Acetyl-CoA in the cytosol. 3-ketoacyl-CoA thiolase (EC 2.3.1.9), encoded by k141_189_134 or k141_223_6 or k141_95_27. Rhea 21036, 21037; KEGG R00238; MetaNetX MNXR95194.
- 3-Oxooctadecanoyl-CoA + H+ + NADH <-> (S)-3-Hydroxyoctadecanoyl-CoA + NAD+ in the cytosol. 3-hydroxyacyl-CoA dehydrogenase (3-oxooctadecanoyl-CoA), peroxisomal (EC 1.1.1.35), encoded by k141_189_135 or k141_223_5. MetaNetX MNXR100549.
- (S)-3-Hydroxyoctadecanoyl-CoA + NAD+ -> 3-Oxooctadecanoyl-CoA + H+ + NADH in the cytosol. 3-hydroxyacyl-CoA dehydrogenase (3-oxooctadecanoyl-CoA) (EC 1.1.1.35), encoded by k141_189_135 or k141_223_5 or k141_240_161. MetaNetX MNXR100549.